One subsystem of nies144 (asaldivar93/haematococcus_lacustris), a genome-scale metabolic model of an organism or community that the file does not name: 4 reactions.

1. histidase
   L-Histidine → Ammonium + Urocanate  (cytoplasm)

2. urocanase, EC 4.2.1.49
   H2O + Urocanate → 4-Imidazolone-5-propanoate + H+  (cytoplasm)
   Rhea 13101; MetaNetX MNXR105150

3. 4-oxoglutaramate generation (non-enzymatic)
   4-Imidazolone-5-propanoate + H+ + 3 H2O + 2 Nicotinamide adenine dinucleotide → 4-oxoglutaramate + Formate + 2 Nicotinamide adenine dinucleotide - reduced + Ammonium  (cytoplasm)
   MetaNetX MNXR102162

4. Hydrolysis (non-enzymatic)
   4-oxoglutaramate + H2O → 2-Oxoglutarate + Ammonium  (cytoplasm)
   MetaNetX MNXR100762

Subsystem: G_Nitrogen metabolism;Histidine metabolism